Genome-scale model of Yarrowia lipolytica W29 (yhong075-sketch/iyali26_gem), a genome-scale metabolic model of Yarrowia lipolytica: subsystems with one or two reactions

Maintenance
1. ATPase, cytosolic, EC 3.6.1.5, 7.1.2.1
   H2O [cytoplasm] + ATP [cytoplasm] + H+_p+1 [cytoplasm] => phosphate [cytoplasm] + ADP [cytoplasm] + H+_p+1 [extracellular]
   Genes: YALI1_B28659g [YALI1B28659g]

Diphtamide biosynthesis
1. diphthine synthase, EC 2.1.1.98, 2.1.1.314
   S-adenosyl-L-methionine + 2-(3-amino-3-carboxypropyl)-L-histidine => S-adenosyl-L-homocysteine + 2-[3-carboxy-3-(methylammonio)propyl]-L-histidine  (cytoplasm)
   Genes: COBRAProtein286 [YALI1F22908g]

C5-branched dibasic acid metabolism
1. itaconate-CoA ligase (ADP-forming), EC 6.2.1.5
   ATP + CoA + itaconate <=> phosphate + ADP + itaconyl-CoA  (mitochondria)
   Genes: YALI1_D05873g [YALI1D05873g] and COBRAProtein458 [YALI1E28575g]

Cysteine and methionine metabolism, one carbon pool by folate
1. methionine synthase, EC 2.1.1.13
   5-methyltetrahydrofolate + L-homocysteine => L-methionine + THF  (cytoplasm)
   Genes: COBRAProtein64 [YALI1E15659g]

Carbon metabolism
1. sedoheptulose 1,7-bisphosphate D-glyceraldehyde-3-phosphate-lyase, EC 4.1.2.13, 4.1.2.-
   sedoheptulose 1,7-bisphosphate <=> D-erythrose 4-phosphate + dihydroxyacetone phosphate + 2 H+_p+1  (cytoplasm)
   Genes: COBRAProtein267 [YALI1E30886g]

Taurine and hypotaurine metabolism
1. taurine dioxygenase, EC 1.14.11.17
   2-oxoglutarate + oxygen + taurine + H+_p+1 => CO2 + succinate + sulphite + aminoacetaldehyde  (cytoplasm)
   Genes: YALI1_F30034g [YALI1F30034g]

Polyprenyl biosynthesis
1. all-trans-nonaprenyl-diphosphate synthase (four-IPP lump), EC 2.5.1.-, 2.5.1.85
   4 isopentenyl diphosphate + pentaprenyl diphosphate => 4 diphosphate + nonaprenyl diphosphate  (mitochondria)
   Genes: COBRAProtein644 [YALI1C26017g]

ATPase
1. V-ATPase, Golgi
   2 H+_p+1 [cytoplasm] + H2O [cytoplasm] + ATP [cytoplasm] => phosphate [cytoplasm] + ADP [cytoplasm] + 2 H+_p+1 [Golgi apparatus]
   Genes: (COBRAProtein664 [YALI1A11258g] and COBRAProtein668 [YALI1E14125g] and YALI1_D00581g [YALI1D00581g] and COBRAProtein666 [YALI1E10492g] and COBRAProtein663 [YALI1A09766g] and YALI1_F20965g [YALI1F20965g] and COBRAProtein669 [YALI0E16192g] and YALI1_F31854g [YALI1F31854g] and YALI1_F21690g [YALI1F21690g] and YALI1_E37063g [YALI1E37063g] and YALI1_E32332g [YALI1E32332g] and COBRAProtein667 [YALI1E12482g]) or (YALI1_F38820g [YALI1F38820g] and YALI1_F13017g [YALI1F13017g])
2. V-ATPase, vacuole
   2 H+_p+1 [cytoplasm] + H2O [cytoplasm] + ATP [cytoplasm] => phosphate [cytoplasm] + ADP [cytoplasm] + 2 H+_p+1 [vacuole]
   Genes: (COBRAProtein664 [YALI1A11258g] and COBRAProtein668 [YALI1E14125g] and YALI1_D00581g [YALI1D00581g] and COBRAProtein666 [YALI1E10492g] and COBRAProtein663 [YALI1A09766g] and YALI1_F20965g [YALI1F20965g] and COBRAProtein669 [YALI0E16192g] and YALI1_F31854g [YALI1F31854g] and YALI1_F21690g [YALI1F21690g] and YALI1_E37063g [YALI1E37063g] and YALI1_E32332g [YALI1E32332g] and COBRAProtein667 [YALI1E12482g]) or (YALI1_F38820g [YALI1F38820g] and YALI1_F13017g [YALI1F13017g]) Closed in the default model.

Fatty acid desaturation
1. palmitoyl-CoA desaturase (n-C16:0CoA - n-C16:1CoA), ER membrane, EC 1.14.19.1
   palmitoyl-CoA + oxygen + NADH => palmitoleoyl-CoA + 2 H2O + NAD  (endosomal membrane)
   Genes: YALI1_C07638g [YALI1C07638g]
2. stearoyl-CoA desaturase (n-C18:0CoA - n-C18:1CoA), ER membrane, EC 1.14.19.1
   stearoyl-CoA + oxygen + NADH => oleoyl-CoA + 2 H2O + NAD  (endosomal membrane)
   Genes: YALI1_C07638g [YALI1C07638g]

Transport, ER membrane to nucleus
1. 1-phosphatidyl-1D-myo-inositol transport, ER membrane-nucleus
   1-phosphatidyl-1D-myo-inositol [endosomal membrane] <=> 1-phosphatidyl-1D-myo-inositol [nucleus]

Carbohydrate metabolism
1. Salicin 6-phosphate glucohydrolase, EC 3.2.1.86
   H2O + Salicin-6-phosphate + 2 H+_p+1 => D-glucose 6-phosphate + Salicyl alcohol  (cytoplasm)

Transport, vacuolar
1. L-histidine transport
   L-histidine [cytoplasm] => L-histidine [vacuole]
   Genes: YALI1_F35690g [YALI1F35690g] or YALI1_D29523g [YALI1D29523g] or YALI1_E21478g [YALI1E21478g]
2. L-lysine transport
   L-lysine [cytoplasm] => L-lysine [vacuole]
   Genes: YALI1_F35690g [YALI1F35690g] or YALI1_D29523g [YALI1D29523g] or YALI1_E21478g [YALI1E21478g]

Transport, Endoplasmic reticulum
1. UDP-N-acetyl-alpha-D-glucosamine transport
   UDP-N-acetyl-D-glucosamine [endoplasmic reticulum] <=> UDP-N-acetyl-D-glucosamine [cytoplasm]

Transport, Extracellular
1. iron (II) transport
   iron_Fe [extracellular] => iron_Fe [cytoplasm]
   Genes: (YALI1_D09277g [YALI1D09277g] and YALI1_D09308g [YALI1D09308g]) or (YALI1_D08684g [YALI1D08684g] and YALI1_D08564g [YALI1D08564g])
2. Decanedioate extracellular transport
   Decanedioate [cytoplasm] => Decanedioate [extracellular]

Nitrogen Metabolism
1. nitrilase, EC 3.5.5.1
   2 H2O + Indole 3 acetonitrile => ammonium + indole-3-acetate  (cytoplasm)
   Genes: YALI1_B09367g [YALI1B09367g] or YALI1_F36733g [YALI1F36733g]

Other Amino Acid Metabolism
1. nitrilase, EC 3.5.5.1
   2 H2O + alpha_Aminopropiononitrile => ammonium + L-alanine  (cytoplasm)
   Genes: YALI1_B09367g [YALI1B09367g] or YALI1_F36733g [YALI1F36733g]
2. nitrilase, EC 3.5.5.1
   2 H2O + gamma Amino gamma cyanobutanoate => ammonium + L-glutamate  (cytoplasm)
   Genes: YALI1_B09367g [YALI1B09367g] or YALI1_F36733g [YALI1F36733g]

Tyrosine Tryptophan and Phenylalanine Metabolism
1. amidase, EC 3.5.1.4, 3.5.1.11
   H2O + 2 => ammonium + Phenylacetic_acid  (cytoplasm)
   Genes: COBRAProtein165 [YALI1E14619g]
2. amidase, EC 3.5.1.4, 3.5.1.11
   H2O + Indole 3 acetamide => ammonium + indole-3-acetate  (cytoplasm)
   Genes: COBRAProtein165 [YALI1E14619g]

Transport, Peroxisomal
1. Dodecanedioate peroxisomal transport
   Dodecanedioate [cytoplasm] => Dodecanedioate [extracellular]
2. Hexadecanedioate peroxisomal transport
   Hexadecanedioate [cytoplasm] => Hexadecanedioate [extracellular]

Pyruvate Metabolism
1. acetyl CoA synthetase, EC 6.2.1.1
   CoA + ATP + Acetate + H+_p+1 => acetyl-CoA + AMP + diphosphate  (peroxisome)
   Genes: YALI1_F08845g [YALI1F08845g]

D-Limonene synthase
1. D-Limonene synthase
   geranyl diphosphate => D-Limonene  (cytoplasm)

Transport
1. D-Limonene transport
   D-Limonene [cytoplasm] <=> D-Limonene [extracellular]
2. 3-dehydroshikimate transport
   3-dehydroshikimate [cytoplasm] <=> 3-dehydroshikimate [extracellular] + H+_p+1 [cytoplasm]